Pathway: Microbial metabolism in diverse environments - Halosquirtibacter xylanolyticus
KEGG pathway hxy01120
Organism: Halosquirtibacter xylanolyticus (Prokaryotes > Bacteria > Bacteroidota > Halosquirtibacter)
Genes are placed on KEGG's reference pathway by orthology. The organism may not use every step.
Only part of this genome's gene assignments is listed here.
Class: Pathway map

## Pentose phosphate pathway, oxidative phase, glucose-6P => ribulose-5P (module M00006, complete in this genome)
1) beta-D-Glucose 6-phosphate <=> D-Glucono-1,5-lactone 6-phosphate. beta-D-Glucose 6-phosphate + NADP+ <=> D-Glucono-1,5-lactone 6-phosphate + NADPH + H+ (R02736, EC 1.1.1.363, 1.1.1.49). Catalysed by glucose-6-phosphate 1-dehydrogenase: zwf (K5X82_16515). Alternatively: beta-D-Glucose 6-phosphate + NAD+ <=> D-Glucono-1,5-lactone 6-phosphate + NADH + H+ (R10907, EC 1.1.1.363). Catalysed by glucose-6-phosphate 1-dehydrogenase: zwf.
2) D-Glucono-1,5-lactone 6-phosphate <=> 6-Phospho-D-gluconate. D-Glucono-1,5-lactone 6-phosphate + H2O <=> 6-Phospho-D-gluconate (R02035, EC 3.1.1.31). Catalysed by 6-phosphogluconolactonase: pgl (K5X82_16510); 6-phosphogluconolactonase: K5X82_05550.
3) 6-Phospho-D-gluconate <=> D-Ribulose 5-phosphate. 6-Phospho-D-gluconate + NADP+ <=> D-Ribulose 5-phosphate + CO2 + NADPH + H+ (R01528, EC 1.1.1.44). Catalysed by 6-phosphogluconate dehydrogenase: gnd (K5X82_17940). Alternatively: 6-Phospho-D-gluconate + NAD+ <=> D-Ribulose 5-phosphate + CO2 + NADH + H+ (R10221, EC 1.1.1.343). Catalysed by 6-phosphogluconate dehydrogenase: gnd.

## Phosphate acetyltransferase-acetate kinase pathway, acetyl-CoA => acetate (module M00579, complete in this genome)
1) Acetyl-CoA <=> Acetyl phosphate. Acetyl-CoA + Orthophosphate <=> CoA + Acetyl phosphate (R00230, EC 2.3.1.8). Catalysed by phosphate acetyltransferase: pta (K5X82_02080).
2) Acetyl phosphate <=> Acetate. ATP + Acetate <=> ADP + Acetyl phosphate (R00315, EC 2.7.2.1). Catalysed by acetate kinase: K5X82_02090.

## Pentose phosphate pathway (Pentose phosphate cycle) (module M00004, partly present)
1) beta-D-Glucose 6-phosphate <=> D-Glucono-1,5-lactone 6-phosphate. Reaction R02736 (zwf), as in step 1 of module M00006. Alternatively: Reaction R10907 (zwf), as in step 1 of module M00006.
2) D-Glucono-1,5-lactone 6-phosphate <=> 6-Phospho-D-gluconate. Reaction R02035 (pgl, K5X82_05550), as in step 2 of module M00006.
3) 6-Phospho-D-gluconate <=> D-Ribulose 5-phosphate. Reaction R01528 (gnd), as in step 3 of module M00006. Alternatively: Reaction R10221 (gnd), as in step 3 of module M00006.
4) D-Ribulose 5-phosphate <=> D-Xylulose 5-phosphate (R01529, EC 5.1.3.1). Catalysed by ribulose-phosphate 3-epimerase: rpe (K5X82_15620).
5) From the product of step 3: D-Ribulose 5-phosphate <=> D-Ribose 5-phosphate. D-Ribose 5-phosphate <=> D-Ribulose 5-phosphate (R01056, EC 5.3.1.6). Catalysed by ribose 5-phosphate isomerase B: rpiB (K5X82_11980).
6) D-Ribose 5-phosphate + D-Xylulose 5-phosphate <=> Sedoheptulose 7-phosphate + D-Glyceraldehyde 3-phosphate. Reaction R01641.
7) Sedoheptulose 7-phosphate + D-Glyceraldehyde 3-phosphate <=> D-Erythrose 4-phosphate + D-Fructose 6-phosphate. Reaction R08575.
8) D-Erythrose 4-phosphate + D-Xylulose 5-phosphate <=> D-Fructose 6-phosphate + D-Glyceraldehyde 3-phosphate. Reaction R01067.
9) D-Fructose 6-phosphate <=> alpha-D-Glucose 6-phosphate. alpha-D-Glucose 6-phosphate <=> D-Fructose 6-phosphate (R13199, EC 5.3.1.9). Catalysed by glucose-6-phosphate isomerase: K5X82_15260.
10) alpha-D-Glucose 6-phosphate <=> beta-D-Glucose 6-phosphate (R02739, EC 5.3.1.9). Catalysed by glucose-6-phosphate isomerase: K5X82_15260.

## Formaldehyde assimilation, ribulose monophosphate pathway (module M00345, partly present)
1) D-Ribulose 5-phosphate + Formaldehyde <=> D-arabino-Hex-3-ulose 6-phosphate. Reaction R05338.
2) D-arabino-Hex-3-ulose 6-phosphate <=> D-Fructose 6-phosphate. Reaction R05339.
3) D-Fructose 6-phosphate <=> D-Fructose 1,6-bisphosphate. ATP + D-Fructose 6-phosphate <=> ADP + D-Fructose 1,6-bisphosphate (R00756, EC 2.7.1.11). Catalysed by 6-phosphofructokinase 1: pfkA (K5X82_07125).
4) D-Fructose 1,6-bisphosphate <=> D-Glyceraldehyde 3-phosphate. D-Fructose 1,6-bisphosphate <=> Glycerone phosphate + D-Glyceraldehyde 3-phosphate (R01068, EC 4.1.2.13). Catalysed by fructose-bisphosphate aldolase, class II: fbaA (K5X82_17555).

## Further reactions
- Propanoyl-CoA <=> (S)-Methylmalonyl-CoA. ATP + Propanoyl-CoA + HCO3- <=> ADP + Orthophosphate + (S)-Methylmalonyl-CoA (R01859, EC 6.4.1.3). Catalysed by propionyl-CoA carboxylase beta subunit: K5X82_15395.
- (S)-Methylmalonyl-CoA <=> (R)-Methylmalonyl-CoA. (R)-Methylmalonyl-CoA <=> (S)-Methylmalonyl-CoA (R02765, EC 5.1.99.1). Catalysed by methylmalonyl-CoA/ethylmalonyl-CoA epimerase: mce (K5X82_05315).
- (R)-Methylmalonyl-CoA <=> Succinyl-CoA (R00833, EC 5.4.99.2). Catalysed by methylmalonyl-CoA mutase: scpA (K5X82_09620).
- Succinate <=> Fumarate. Quinone + Succinate <=> Hydroquinone + Fumarate (R02164, EC 1.3.5.1). Catalysed by succinate dehydrogenase flavoprotein subunit: K5X82_12805.
- Acetyl-CoA <=> Pyruvate. 2 Reduced ferredoxin + Acetyl-CoA + CO2 + 2 H+ <=> 2 Oxidized ferredoxin + Pyruvate + CoA (R01196, EC 1.2.7.1). Catalysed by pyruvate-ferredoxin/flavodoxin oxidoreductase: nifJ (K5X82_16275).
- Acetyl-CoA <=> Pyruvate. Pyruvate + CoA + Oxidized flavodoxin <=> Acetyl-CoA + CO2 + Reduced flavodoxin (R10866, EC 1.2.8.1). Catalysed by pyruvate-ferredoxin/flavodoxin oxidoreductase: nifJ.
- Pyruvate <=> Phosphoenolpyruvate. ATP + Pyruvate + Orthophosphate <=> AMP + Phosphoenolpyruvate + Diphosphate (R00206, EC 2.7.9.1). Catalysed by pyruvate, orthophosphate dikinase: ppdK (K5X82_07845).
- Oxaloacetate <=> (S)-Malate. (S)-Malate + NAD+ <=> Oxaloacetate + NADH + H+ (R00342, EC 1.1.1.37). Catalysed by malate dehydrogenase: mdh (K5X82_10200).
- Succinate <=> Succinyl-CoA. ATP + Succinate + CoA <=> ADP + Orthophosphate + Succinyl-CoA (R00405, EC 6.2.1.5). Catalysed by succinyl-CoA synthetase alpha subunit: sucD (K5X82_12845); succinyl-CoA synthetase beta subunit: sucC (K5X82_12850).
- (2S)-Ethylmalonyl-CoA <=> (2R)-Ethylmalonyl-CoA (R09979, EC 5.1.99.1). Catalysed by methylmalonyl-CoA/ethylmalonyl-CoA epimerase: mce.
- 2-Oxoglutarate <=> L-Glutamate. L-Glutamate + NADP+ + H2O <=> 2-Oxoglutarate + Ammonia + NADPH + H+ (R00248, EC 1.4.1.13, 1.4.1.4). Catalysed by glutamate dehydrogenase (NADP+): gdhA (K5X82_13845); glutamate synthase (NADPH) large chain: gltB (K5X82_06960); glutamate synthase (NADPH) small chain: K5X82_06955.
- 3-Phospho-D-glyceroyl phosphate <=> D-Glyceraldehyde 3-phosphate. D-Glyceraldehyde 3-phosphate + Orthophosphate + NAD+ <=> 3-Phospho-D-glyceroyl phosphate + NADH + H+ (R01061, EC 1.2.1.12). Catalysed by glyceraldehyde 3-phosphate dehydrogenase (phosphorylating): gap (K5X82_17740).
- D-Glyceraldehyde 3-phosphate <=> Glycerone phosphate (R01015, EC 5.3.1.1). Catalysed by triosephosphate isomerase (TIM): tpiA (K5X82_16570).
- D-Erythrose 4-phosphate + Glycerone phosphate <=> Sedoheptulose 1,7-bisphosphate. Sedoheptulose 1,7-bisphosphate <=> Glycerone phosphate + D-Erythrose 4-phosphate (R01829, EC 4.1.2.13). Catalysed by fructose-bisphosphate aldolase, class II: fbaA.
- 2-Phospho-D-glycerate <=> Phosphoenolpyruvate. 2-Phospho-D-glycerate <=> Phosphoenolpyruvate + H2O (R00658, EC 4.2.1.11). Catalysed by enolase 1/2/3: eno (K5X82_00100), eno (K5X82_01485).
- 10-Formyltetrahydrofolate <=> 5,10-Methenyltetrahydrofolate. 5,10-Methenyltetrahydrofolate + H2O <=> 10-Formyltetrahydrofolate + H+ (R01655, EC 3.5.4.9). Catalysed by methylenetetrahydrofolate dehydrogenase (NADP+) / methenyltetrahydrofolate cyclohydrolase: folD (K5X82_18895).
- 5,10-Methenyltetrahydrofolate <=> 5,10-Methylenetetrahydrofolate. 5,10-Methylenetetrahydrofolate + NADP+ <=> 5,10-Methenyltetrahydrofolate + NADPH (R01220, EC 1.5.1.5). Catalysed by methylenetetrahydrofolate dehydrogenase (NADP+) / methenyltetrahydrofolate cyclohydrolase: folD.
- 5,10-Methylenetetrahydrofolate <=> 5-Methyltetrahydrofolate. 5-Methyltetrahydrofolate + NAD+ <=> 5,10-Methylenetetrahydrofolate + NADH + H+ (R07168, EC 1.5.1.54). Catalysed by methylenetetrahydrofolate reductase (NADH): metF (K5X82_10825).
- (2R)-3-Sulfolactate <=> 3-Sulfopyruvate. (2R)-3-Sulfolactate + NAD+ <=> 3-Sulfopyruvate + NADH + H+ (R07136, EC 1.1.1.37). Catalysed by malate dehydrogenase: mdh.
- L-Aspartate <=> 4-Phospho-L-aspartate. ATP + L-Aspartate <=> ADP + 4-Phospho-L-aspartate (R00480, EC 2.7.2.4). Catalysed by bifunctional aspartokinase / homoserine dehydrogenase 1: thrA (K5X82_06225).
- 4-Phospho-L-aspartate <=> L-Aspartate 4-semialdehyde. L-Aspartate 4-semialdehyde + Orthophosphate + NADP+ <=> 4-Phospho-L-aspartate + NADPH + H+ (R02291, EC 1.2.1.11). Catalysed by aspartate-semialdehyde dehydrogenase: K5X82_13390.
- Oxaloacetate <=> Phosphoenolpyruvate. ATP + Oxaloacetate <=> ADP + Phosphoenolpyruvate + CO2 (R00341, EC 4.1.1.49). Catalysed by phosphoenolpyruvate carboxykinase (ATP): pckA (K5X82_18860).
- Sulfate <=> Adenylyl sulfate. ATP + Sulfate <=> Diphosphate + Adenylyl sulfate (R00529, EC 2.7.7.4). Catalysed by sulfate adenylyltransferase subunit 2: cysD (K5X82_06185).
- Pyruvate <=> Phosphoenolpyruvate. ATP + Pyruvate <=> ADP + Phosphoenolpyruvate (R00200, EC 2.7.1.40). Catalysed by pyruvate kinase: pyk (K5X82_04345), pyk (K5X82_04875).
- Pyruvate <=> Acetyl-CoA. Acetyl-CoA + Formate <=> CoA + Pyruvate (R00212, EC 2.3.1.54). Catalysed by formate C-acetyltransferase: pflB (K5X82_03755).
- L-Glutamate <=> L-Glutamine. 2 L-Glutamate + NADP+ <=> L-Glutamine + 2-Oxoglutarate + NADPH + H+ (R00114, EC 1.4.1.13). Catalysed by glutamate synthase (NADPH) large chain: gltB; glutamate synthase (NADPH) small chain: K5X82_06955.
- 2-Oxoglutarate <=> Succinyl-CoA. 2-Oxoglutarate + CoA + NAD+ <=> Succinyl-CoA + CO2 + NADH + H+ (R08549, EC 1.2.1.105). Catalysed by 2-oxoglutarate dehydrogenase E2 component (dihydrolipoamide succinyltransferase): K5X82_02210.
- L-Glutamate <=> L-Glutamyl-tRNA(Glu). tRNA(Glu) + L-Glutamate + ATP <=> L-Glutamyl-tRNA(Glu) + Diphosphate + AMP (R05578, EC 6.1.1.17). Catalysed by glutamyl-tRNA synthetase: gltX (K5X82_11205).
- L-Glutamyl-tRNA(Glu) <=> (S)-4-Amino-5-oxopentanoate. L-Glutamyl-tRNA(Glu) + NADPH + H+ <=> (S)-4-Amino-5-oxopentanoate + tRNA(Glu) + NADP+ (R04109, EC 1.2.1.70). Catalysed by glutamyl-tRNA reductase: hemA (K5X82_12335).
- (S)-4-Amino-5-oxopentanoate <=> 5-Aminolevulinate. 5-Aminolevulinate <=> (S)-4-Amino-5-oxopentanoate (R02272, EC 5.4.3.8). Catalysed by glutamate-1-semialdehyde 2,1-aminomutase: hemL (K5X82_12310).
- 5-Aminolevulinate <=> Porphobilinogen. 2 5-Aminolevulinate <=> Porphobilinogen + 2 H2O (R00036, EC 4.2.1.24). Catalysed by porphobilinogen synthase: hemB (K5X82_12325).
- Porphobilinogen <=> Hydroxymethylbilane. 4 Porphobilinogen + H2O <=> Hydroxymethylbilane + 4 Ammonia (R00084, EC 2.5.1.61). Catalysed by hydroxymethylbilane synthase: hemC (K5X82_12330).
- Uroporphyrinogen III <=> Precorrin 2. 2 S-Adenosyl-L-methionine + Uroporphyrinogen III <=> 2 S-Adenosyl-L-homocysteine + Precorrin 2 (R03194, EC 2.1.1.107). Catalysed by uroporphyrin-III C-methyltransferase: cobA (K5X82_12345).
- 3-Phospho-D-glycerate <=> 3-Phosphonooxypyruvate. 3-Phospho-D-glycerate + NAD+ <=> 3-Phosphonooxypyruvate + NADH + H+ (R01513, EC 1.1.1.95). Catalysed by D-3-phosphoglycerate dehydrogenase / 2-oxoglutarate reductase: K5X82_04695.
- Glycerone phosphate <=> Methylglyoxal. Glycerone phosphate <=> Methylglyoxal + Orthophosphate (R01016, EC 4.2.3.3). Catalysed by methylglyoxal synthase: K5X82_02195.
- Hydrogen sulfide + O-Acetyl-L-serine <=> Acetate + L-Cysteine. O-Acetyl-L-serine + Hydrogen sulfide <=> L-Cysteine + Acetate (R00897, EC 2.5.1.47). Catalysed by cysteine synthase: cysK (K5X82_17685).
- 2-Phospho-D-glycerate <=> 3-Phospho-D-glycerate (R01518, EC 5.4.2.12). Catalysed by 2,3-bisphosphoglycerate-independent phosphoglycerate mutase: gpmI (K5X82_14235).
- alpha-D-Glucose 6-phosphate <=> beta-D-Fructose 6-phosphate (R02740, EC 5.3.1.9). Catalysed by glucose-6-phosphate isomerase: K5X82_15260.
- L-Aspartate 4-semialdehyde <=> (2S,4S)-4-Hydroxy-2,3,4,5-tetrahydrodipicolinate. L-Aspartate 4-semialdehyde + Pyruvate <=> (2S,4S)-4-Hydroxy-2,3,4,5-tetrahydrodipicolinate + H2O (R10147, EC 4.3.3.7). Catalysed by 4-hydroxy-tetrahydrodipicolinate synthase: dapA (K5X82_05440).
- Ammonia <=> L-Glutamine. ATP + L-Glutamate + Ammonia <=> ADP + Orthophosphate + L-Glutamine (R00253, EC 6.3.1.2). Catalysed by glutamine synthetase: K5X82_09580.
- 3'-Phosphoadenylyl sulfate <=> Adenylyl sulfate. 3'-Phosphoadenylyl sulfate + H2O <=> Adenylyl sulfate + Orthophosphate (R00508, EC 3.1.3.7). Catalysed by 3'(2'), 5'-bisphosphate nucleotidase: cysQ (K5X82_03915); bifunctional oligoribonuclease and PAP phosphatase NrnA: K5X82_02385.
- O-Phospho-L-serine <=> L-Serine. O-Phospho-L-serine + H2O <=> L-Serine + Orthophosphate (R00582, EC 3.1.3.3). Catalysed by phosphoserine phosphatase: serB (K5X82_01625).
- D-Fructose 1-phosphate <=> Glycerone phosphate. D-Fructose 1-phosphate <=> Glycerone phosphate + D-Glyceraldehyde (R02568, EC 4.1.2.13). Catalysed by fructose-bisphosphate aldolase, class II: fbaA.
- D-Glucose 1-phosphate <=> alpha-D-Glucose. D-Glucose 1-phosphate + H2O <=> alpha-D-Glucose + Orthophosphate (R00947, EC 3.1.3.10). Catalysed by glucose-1-phosphatase: K5X82_11505.
- alpha-D-Glucose <=> beta-D-Glucose (R01602, EC 5.1.3.3). Catalysed by aldose 1-epimerase: K5X82_15835.
- beta-D-Glucose <=> beta-D-Glucose 6-phosphate. ATP + beta-D-Glucose <=> ADP + beta-D-Glucose 6-phosphate (R01600, EC 2.7.1.2). Catalysed by glucokinase: K5X82_11460.
- alpha-D-Glucose <=> alpha-D-Glucose 6-phosphate. ATP + alpha-D-Glucose <=> ADP + alpha-D-Glucose 6-phosphate (R01786, EC 2.7.1.2). Catalysed by glucokinase: K5X82_11460.
- O-Phospho-L-homoserine <=> L-Threonine. O-Phospho-L-homoserine + H2O <=> L-Threonine + Orthophosphate (R01466, EC 4.2.3.1). Catalysed by threonine synthase: thrC (K5X82_06235).
- L-Homoserine <=> L-Aspartate 4-semialdehyde. L-Homoserine + NAD+ <=> L-Aspartate 4-semialdehyde + NADH + H+ (R01773, EC 1.1.1.3). Catalysed by bifunctional aspartokinase / homoserine dehydrogenase 1: thrA.
- L-Homoserine <=> L-Aspartate 4-semialdehyde. L-Homoserine + NADP+ <=> L-Aspartate 4-semialdehyde + NADPH + H+ (R01775, EC 1.1.1.3). Catalysed by bifunctional aspartokinase / homoserine dehydrogenase 1: thrA.
- L-Homoserine <=> O-Succinyl-L-homoserine. Succinyl-CoA + L-Homoserine <=> CoA + O-Succinyl-L-homoserine (R01777, EC 2.3.1.46). Catalysed by homoserine O-succinyltransferase/O-acetyltransferase: metA (K5X82_02875).
- L-Rhamnulose 1-phosphate <=> (S)-Lactaldehyde + Glycerone phosphate. L-Rhamnulose 1-phosphate <=> Glycerone phosphate + (S)-Lactaldehyde (R02263, EC 4.1.2.19). Catalysed by rhamnulose-1-phosphate aldolase: rhaD (K5X82_08220).
- LL-2,6-Diaminoheptanedioate <=> meso-2,6-Diaminoheptanedioate (R02735, EC 5.1.1.7). Catalysed by diaminopimelate epimerase: dapF (K5X82_04835).
- meso-2,6-Diaminoheptanedioate <=> L-Lysine. meso-2,6-Diaminoheptanedioate <=> L-Lysine + CO2 (R00451, EC 4.1.1.20). Catalysed by diaminopimelate decarboxylase: lysA (K5X82_14200).
- L-Fucose <=> L-Fuculose (R03163, EC 5.3.1.25, 5.3.1.3). Catalysed by L-fucose/D-arabinose isomerase: K5X82_08210.
- L-Fuculose <=> L-Fuculose 1-phosphate. ATP + L-Fuculose <=> ADP + L-Fuculose 1-phosphate (R03241, EC 2.7.1.51). Catalysed by L-fuculokinase: fucK (K5X82_08215).
- D-Allose 6-phosphate <=> D-Allulose 6-phosphate (R09030, EC 5.3.1.6). Catalysed by ribose 5-phosphate isomerase B: rpiB.
- O-Phospho-L-serine <=> 3-Phosphonooxypyruvate. O-Phospho-L-serine + 2-Oxoglutarate <=> 3-Phosphonooxypyruvate + L-Glutamate (R04173, EC 2.6.1.52). Catalysed by phosphoserine aminotransferase: serC (K5X82_04690).
- 2,3,4,5-Tetrahydrodipicolinate <=> (2S,4S)-4-Hydroxy-2,3,4,5-tetrahydrodipicolinate. 2,3,4,5-Tetrahydrodipicolinate + NAD+ + H2O <=> (2S,4S)-4-Hydroxy-2,3,4,5-tetrahydrodipicolinate + NADH + H+ (R04198, EC 1.17.1.8). Catalysed by 4-hydroxy-tetrahydrodipicolinate reductase: dapB (K5X82_06835).
- 2,3,4,5-Tetrahydrodipicolinate <=> (2S,4S)-4-Hydroxy-2,3,4,5-tetrahydrodipicolinate. 2,3,4,5-Tetrahydrodipicolinate + NADP+ + H2O <=> (2S,4S)-4-Hydroxy-2,3,4,5-tetrahydrodipicolinate + NADPH + H+ (R04199, EC 1.17.1.8). Catalysed by 4-hydroxy-tetrahydrodipicolinate reductase: dapB.
- L-Fucono-1,5-lactone <=> L-Fuconate. L-Fucono-1,5-lactone + H2O <=> L-Fuconate (R10689, EC 3.1.1.120). Catalysed by L-fucono-1,5-lactonase: K5X82_15660.

## Modules complete in this genome
- Pentose phosphate pathway, oxidative phase, glucose-6P => ribulose-5P (M00006)
- Phosphate acetyltransferase-acetate kinase pathway, acetyl-CoA => acetate (M00579)
